One subsystem of AGORA2 Coprococcus eutactus ATCC 27759, a genome-scale metabolic model of Coprococcus eutactus ATCC 27759, version 2.01: 11 reactions and 10 genes.

- ATP + 5-Phospho-alpha-D-ribose 1-diphosphate -> Diphosphate + 1-(5-Phosphoribosyl)-ATP in the cytosol. ATP phosphoribosyltransferase (EC 2.4.2.17), encoded by 411474.6.1162_1.peg or 411474.6.1163_2.peg.
- Water + 1-(5-Phosphoribosyl)-ATP -> proton + Diphosphate + 1-(5-Phosphoribosyl)-AMP in the cytosol. phosphoribosyl-ATP pyrophosphatase (EC 3.6.1.31), encoded by 411474.6.1159_5_4.peg.
- Water + 1-(5-Phosphoribosyl)-AMP -> 1-(5-Phosphoribosyl)-5-[(5-phosphoribosylamino)methylideneamino]imidazole-4-carboxamide in the cytosol. phosphoribosyl-AMP cyclohydrolase (EC 3.5.4.19), encoded by 411474.6.1159_5_4.peg.
- 1-(5-Phosphoribosyl)-5-[(5-phosphoribosylamino)methylideneamino]imidazole-4-carboxamide <-> 5-[(5-phospho-1-deoxyribulos-1-ylamino)methylideneamino]-1-(5-phosphoribosyl)imidazole-4-carboxamide in the cytosol. 1-(5-phosphoribosyl)-5-[(5-phosphoribosylamino)methylideneamino)imidazole-4-carboxamide isomerase (EC 5.3.1.16), encoded by 411474.6.1823_6.peg.
- L-glutamine + 5-[(5-phospho-1-deoxyribulos-1-ylamino)methylideneamino]-1-(5-phosphoribosyl)imidazole-4-carboxamide -> 5-Amino-1-(5-Phospho-D-ribosyl)imidazole-4-carboxamide + D-erythro-1-(Imidazol-4-yl)glycerol 3-phosphate + L-glutamate + proton in the cytosol. Imidazole-glycerol-3-phosphate synthase (EC 2.4.2.-), encoded by 411474.6.1246_7.peg.
- D-erythro-1-(Imidazol-4-yl)glycerol 3-phosphate -> Water + 3-(Imidazol-4-yl)-2-oxopropyl phosphate in the cytosol. imidazoleglycerol-phosphate dehydratase (EC 4.2.1.19), encoded by 411474.6.1160_8.peg.
- 2-Oxoglutarate + L-Histidinol phosphate <-> L-glutamate + 3-(Imidazol-4-yl)-2-oxopropyl phosphate in the cytosol. Histidinol-phosphate aminotransferase (EC 2.6.1.9), encoded by 411474.6.2150_9.peg.
- Water + L-Histidinol phosphate -> L-Histidinol + hydrogenphosphate in the cytosol. histidinol-phosphatase (EC 3.1.3.15), encoded by 411474.6.2026_11.peg.
- Water + L-Histidinol + 2 Nicotinamide adenine dinucleotide -> 3 proton + L-histidine + 2 Nicotinamide adenine dinucleotide - reduced in the cytosol. histidinol dehydrogenase (EC 1.1.1.23), encoded by 411474.6.1161_15.peg.
- L-Histidinol + Nicotinamide adenine dinucleotide <-> proton + L-Histidinal + Nicotinamide adenine dinucleotide - reduced in the cytosol. L-histidinol:NAD+ oxidoreductase, encoded by 411474.6.peg.1161.
- Water + L-Histidinal + Nicotinamide adenine dinucleotide -> 2 proton + L-histidine + Nicotinamide adenine dinucleotide - reduced in the cytosol. L-histidinal:NAD+ oxidoreductase, encoded by 411474.6.peg.1161.

Subsystem: Histidine metabolism